Cardiolipin Biosynthesis CL(8:0/14:0/i-16:0/21:0) (SMP0230421)

Organism: Homo sapiens
Category: Metabolite Pathway / Metabolic

Description:
Cardiolipin (CL) is an important component of the inner mitochondrial membrane where it constitutes about 20% of the total lipid composition. It is essential for the optimal function of numerous enzymes that are involved in mitochondrial energy metabolism (Wikipedia). Cardiolipin biosynthesis occurs mainly in the mitochondria, but there also exists an alternative synthesis route for CDP-diacylglycerol that takes place in the endoplasmic reticulum. This second route may supplement this pathway. All membrane-localized enzymes are coloured dark green in the image. First, dihydroxyacetone phosphate (or glycerone phosphate) from glycolysis is used by the cytosolic enzyme glycerol-3-phosphate dehydrogenase [NAD(+)] to synthesize sn-glycerol 3-phosphate. Second, the mitochondrial outer membrane enzyme glycerol-3-phosphate acyltransferase esterifies an acyl-group to the sn-1 position of sn-glycerol 3-phosphate to form 1-acyl-sn-glycerol 3-phosphate (lysophosphatidic acid or LPA). Third, the enzyme 1-acyl-sn-glycerol-3-phosphate acyltransferase converts LPA into phosphatidic acid (PA or 1,2-diacyl-sn-glycerol 3-phosphate) by esterifying an acyl-group to the sn-2 position of the glycerol backbone. PA is then transferred to the inner mitochondrial membrane to continue cardiolipin synthesis. Fourth, magnesium-dependent phosphatidate cytidylyltransferase catalyzes the conversion of PA into CDP-diacylglycerol. Fifth, CDP-diacylglycerol--glycerol-3-phosphate 3-phosphatidyltransferase synthesizes phosphatidylglycerophosphate (PGP). Sixth, phosphatidylglycerophosphatase and protein-tyrosine phosphatase dephosphorylates PGP to form phosphatidylglycerol (PG). Last, cardiolipin synthase catalyzes the synthesis of cardiolipin by transferring a phosphatidyl group from a second CDP-diacylglycerol to PG. It requires a divalent metal cation cofactor.

Reactions among these elements:
1. Dihydroxyacetone phosphate + NADH => Glycerol 3-phosphate + NAD; catalysed by Glycerol-3-phosphate dehydrogenase [NAD(+)], cytoplasmic (GPD1)
2. Octanoyl-CoA + Glycerol 3-phosphate => Coenzyme A + LysoPA(8:0/0:0); catalysed by Glycerol-3-phosphate acyltransferase (GPAM)
3. LysoPA(8:0/0:0) + Tetradecanoyl-CoA  => Coenzyme A + PA(8:0/14:0); catalysed by 1-Acyl-sn-glycerol-3-phosphate acyltransferase epsilon

Proteins:
Glycerol-3-phosphate dehydrogenase [NAD(+)], cytoplasmic (GPD1, P21695); 1-Acyl-sn-glycerol-3-phosphate acyltransferase epsilon (AGPAT5, Q9NUQ2); Phosphatidate cytidylyltransferase 2 (CDS2, O95674); CDP-diacylglycerol--glycerol-3-phosphate 3-phosphatidyltransferase, mitochondrial (PGS1, Q32NB8); Phosphatidylglycerophosphatase and protein-tyrosine phosphatase 1 (PTPMT1, Q8WUK0); Cardiolipin synthase (CRLS1, Q9UJA2); Glycerol-3-phosphate acyltransferase

Genes in the diagram:
GPAM

Metabolites:
Coenzyme A; Cytidine monophosphate; Cytidine triphosphate; Dihydroxyacetone phosphate; Glycerol 3-phosphate; Hydrogen Ion; LysoPA(8:0/0:0); NAD; NADH; Octanoyl-CoA; PA(8:0/14:0); PG(16:0/16:0); Phosphate; Pyrophosphate; Tetradecanoyl-CoA ; Water

References:
PMID 16678169, PMID 21173190, PMID 22409430, PMID 16460752, PMID 24549054, PMID 7772607, PMID 14702039, PMID 17974005